1540.0 (lanl/friendlyNets): Citrate cycle (TCA cycle)
Organism: Metaclostridioides mangenotii
6 reactions and 9 genes.
The model file names no subsystems; reactions are grouped by the subsystem or pathway that their identifiers have in BiGG, VMH, KEGG or MetaCyc, so a group may be only a fragment of its pathway.

1. Pyruvate:carbon-dioxide ligase (ADP-forming), EC 6.4.1.1
   ATP + Pyruvate + H2CO3 -> ADP + Phosphate + Oxaloacetate + H+  (cytosol)
   Genes: WP_257431562.1

2. acetyl-CoA:oxaloacetate C-acetyltransferase (thioester-hydrolysing), EC 2.3.3.1, 2.3.3.16, 2.3.3.3
   H2O + Acetyl-CoA + Oxaloacetate -> CoA + H+ + Citrate  (cytosol)
   Genes: WP_216466714.1

3. citrate hydro-lyase (cis-aconitate-forming), EC 4.2.1.3, 4.2.1.4
   Citrate <-> H2O + cis-Aconitate  (cytosol)
   Genes: WP_257432592.1

4. isocitrate hydro-lyase (cis-aconitate-forming), EC 4.2.1.3
   Isocitrate <-> cis-Aconitate + H2O  (cytosol)
   Genes: WP_257432592.1

5. (S)-malate hydro-lyase (fumarate-forming), EC 4.2.1.2
   L-Malate <-> H2O + Fumarate  (cytosol)
   Genes: WP_216466673.1 or WP_216466672.1

6. 2-oxoglutarate:ferredoxin oxidoreductase (decarboxylating), EC 1.2.7.3
   CoA + 2-Oxoglutarate + 2 Oxidizedferredoxin -> CO2 + H+ + Succinyl-CoA + 2 Reducedferredoxin  (cytosol)
   Genes: WP_216467547.1 or WP_216467546.1 or WP_216467548.1 or WP_216467545.1

Genes: WP_257431562.1, WP_216466673.1, WP_216466672.1, WP_257432592.1, WP_216466714.1, WP_216467547.1, WP_216467546.1, WP_216467548.1, WP_216467545.1